C_comes_ATCC27758 (cumbof/muODE): L-lysine degradation X
Organism: an organism or community that the file does not name
4 reactions and 2 genes.

1. L-lysine carboxy-lyase (cadaverine-forming), EC 4.1.1.18
   H+ + L-Lysine -> CO2 + Cadaverine  (cytosol)

2. 3-aminopropanal:NAD+ oxidoreductase, EC 1.2.1.3
   2 H+ + NADH + beta-Alanine <-> H2O + NAD + 3-Aminopropanal  (cytosol)
   Genes: NZ_DS499526_1_25

3. 5-Aminopentanoate:2-oxoglutarate aminotransferase, EC 2.6.1.48
   2-Oxoglutarate + 5-Aminopentanoate <-> L-Glutamate + 5-Oxopentanoate  (cytosol)
   Genes: NZ_DS499546_1_14

4. 4-aminobutanal:NAD+ 1-oxidoreductase, EC 1.2.1.3
   H2O + NAD + 4-Aminobutanal -> 2 H+ + NADH + GABA  (cytosol)
   Genes: NZ_DS499526_1_25

Genes: NZ_DS499526_1_25, NZ_DS499546_1_14